One subsystem of SRR9222112.asm1 (Gibbons-Lab/2021_microbiome_course_data), a genome-scale metabolic model of an organism or community that the file does not name: 29 reactions and 28 genes.
The model file names no subsystems; reactions are grouped by the subsystem or pathway that their identifiers have in BiGG, VMH, KEGG or MetaCyc, so a group may be only a fragment of its pathway.

- L-Aspartate + GTP + IMP -> N6-(1,2-Dicarboxyethyl)-AMP + GDP + 2 H+ + Phosphate in the cytosol. Adenylosuccinate synthase (EC 6.3.4.4), encoded by k79_22_5. Rhea 15753, 15754; KEGG R01135; MetaNetX MNXR95495.
- N6-(1,2-Dicarboxyethyl)-AMP <-> AMP + Fumarate in the cytosol. Adenylsuccinate lyase (EC 4.3.2.2), encoded by k79_22_10. Rhea 16853, 16854; KEGG R01083; MetaNetX MNXR95493.
- (S)-2-[5-Amino-1-(5-phospho-D-ribosyl)imidazole-4-carboxamido]succinate <-> 5-Amino-1-(5-Phospho-D-ribosyl)imidazole-4-carboxamide + Fumarate in the cytosol. Adenylosuccinate lyase (EC 4.3.2.2), encoded by k79_22_10. Rhea 23920, 23921; KEGG R04559; MetaNetX MNXR108966.
- 10-Formyltetrahydrofolate + 5-Amino-1-(5-Phospho-D-ribosyl)imidazole-4-carboxamide <-> 5-Formamido-1-(5-phospho-D-ribosyl)imidazole-4-carboxamide + 5,6,7,8-Tetrahydrofolate in the cytosol. Phosphoribosylaminoimidazolecarboxamide formyltransferase (EC 2.1.2.3), encoded by k79_43_83. Rhea 22192, 22193; KEGG R04560; MetaNetX MNXR95639.
- H2O + IMP <-> 5-Formamido-1-(5-phospho-D-ribosyl)imidazole-4-carboxamide in the cytosol. IMP cyclohydrolase (EC 2.1.2.3, 3.5.4.10), encoded by k79_43_83. Rhea 18445, 18446; KEGG R01127; MetaNetX MNXR100783.
- 10-Formyltetrahydrofolate + N1-(5-Phospho-D-ribosyl)glycinamide <-> N2-Formyl-N1-(5-phospho-D-ribosyl)glycinamide + H+ + 5,6,7,8-Tetrahydrofolate in the cytosol. Phosphoribosylglycinamide formyltransferase (EC 2.1.2.2), encoded by k79_43_81 or k79_43_82 or k79_43_84. Rhea 15053, 15054; KEGG R04325; MetaNetX MNXR99623.
- ATP + N2-Formyl-N1-(5-phospho-D-ribosyl)glycinamide + L-Glutamine + H2O -> ADP + 2-(Formamido)-N1-(5-phospho-D-ribosyl)acetamidine + L-Glutamate + 2 H+ + Phosphate in the cytosol. Phosphoribosylformylglycinamidine synthase (EC 6.3.5.3), encoded by k79_43_78. Rhea 17129, 17130; MetaNetX MNXR138721.
- ATP + 2-(Formamido)-N1-(5-phospho-D-ribosyl)acetamidine -> ADP + 5-amino-1-(5-phospho-D-ribosyl)imidazole + H+ + Phosphate in the cytosol. Phosphoribosylaminoimidazole synthase (EC 6.3.3.1), encoded by k79_43_81 or k79_43_84. Rhea 23032, 23033; MetaNetX MNXR138720.
- 5-amino-1-(5-phospho-D-ribosyl)imidazole + ATP + Bicarbonate -> 5-phosphoribosyl-5-carboxyaminoimidazole + ADP + H+ + Phosphate in the cytosol. Phosphoribosylaminoimidazole carboxylase (EC 6.3.4.18), encoded by k79_43_76 or k79_43_77. Rhea 19317, 19318; MetaNetX MNXR95644.
- 5-amino-1-(5-phospho-D-ribosyl)imidazole-4-carboxylate <-> 5-phosphoribosyl-5-carboxyaminoimidazole in the cytosol. Phosphoribosylaminoimidazole carboxylase (mutase rxn) (EC 5.4.99.18), encoded by k79_43_76. Rhea 13193, 13194; KEGG R07405; MetaNetX MNXR95645.
- (S)-Dihydroorotate + Fumarate -> Orotate + Succinate in the cytosol. Fumarate dependent DHORD (EC 1.3.98.1), encoded by k79_44_61. Rhea 30059, 30060; KEGG R01867; MetaNetX MNXR97425.
- Orotidine 5'-phosphate + Diphosphate <-> Orotate + 5-Phospho-alpha-D-ribose 1-diphosphate in the cytosol. Orotate phosphoribosyltransferase (EC 2.4.2.10), encoded by k79_44_68. Rhea 10380, 10381; KEGG R01870; MetaNetX MNXR102231.
- L-Glutamine + H2O + 5-Phospho-alpha-D-ribose 1-diphosphate -> L-Glutamate + Diphosphate + 5-Phospho-beta-D-ribosylamine in the cytosol. Glutamine phosphoribosyldiphosphate amidotransferase (EC 2.4.2.14), encoded by k79_43_80. Rhea 14905, 14906; KEGG R01072; MetaNetX MNXR100287.
- ATP + Glycine + 5-Phospho-beta-D-ribosylamine <-> ADP + N1-(5-Phospho-D-ribosyl)glycinamide + H+ + Phosphate in the cytosol. Phosphoribosylglycinamide synthase (EC 6.3.4.13), encoded by k79_43_81 or k79_43_84. KEGG R04144; MetaNetX MNXR103139.
- ATP + Formate + N1-(5-Phospho-D-ribosyl)glycinamide -> ADP + N2-Formyl-N1-(5-phospho-D-ribosyl)glycinamide + H+ + Phosphate in the cytosol. GAR transformylase-T (EC 2.1.2.-), encoded by k79_43_77 or k79_43_82. Rhea 24829, 24830; KEGG R06974; MetaNetX MNXR100042.
- L-Aspartate + Carbamoyl phosphate -> N-Carbamoyl-L-aspartate + H+ + Phosphate in the cytosol. Aspartate carbamoyltransferase (EC 2.1.3.2), encoded by k79_44_56 or k79_44_59 or (k79_44_56 and k79_44_57). Rhea 20013, 20014; KEGG R01397; MetaNetX MNXR96080.
- (S)-Dihydroorotate + H2O <-> N-Carbamoyl-L-aspartate + H+ in the cytosol. Dihydroorotase (EC 3.5.2.3), encoded by k79_44_56 or k79_44_57. Rhea 24296, 24297; KEGG R01993; MetaNetX MNXR97428.
- ATP + L-Glutamine + H2O + UTP -> ADP + CTP + L-Glutamate + 2 H+ + Phosphate in the cytosol. CTP synthase (glutamine) (EC 6.3.4.2), encoded by k79_22_1. Rhea 26426, 26427; KEGG R00573; MetaNetX MNXR96945.
- (S)-Dihydroorotate + Ubiquinone-8 -> Orotate + Ubiquinol-8 in the cytosol. Dihydoorotic acid dehydrogenase (quinone8), encoded by k79_44_60 or k79_44_61 or (k79_44_60 and k79_44_61). Rhea 28687, 28688; MetaNetX MNXR97418.
- (S)-Dihydroorotate + Menaquinone 8 -> Menaquinol 8 + Orotate in the cytosol. Dihydroorotic acid (menaquinone-8), encoded by k79_44_61 or (k79_44_60 and k79_44_61). Rhea 29199, 29200; MetaNetX MNXR97421.
- (S)-Dihydroorotate + O2 -> Hydrogen peroxide + Orotate in the cytosol. Dihydoorotic acid dehydrogenase  irreversible (EC 1.3.99.11), encoded by k79_44_60 and k79_44_61. Rhea 15441, 15442; MetaNetX MNXR97426.
- H2O + IMP + NAD+ -> H+ + NADH + Xanthosine 5'-phosphate in the cytosol. IMP dehydrogenase (EC 1.1.1.205), encoded by k79_43_74. Rhea 11708, 11709; KEGG R01130; MetaNetX MNXR100830.
- ATP + Ammonium + Xanthosine 5'-phosphate -> AMP + GMP + 2 H+ + Diphosphate in the cytosol. GMP synthase (EC 6.3.5.2), encoded by k79_44_40. Rhea 18301, 18302; KEGG R01230; MetaNetX MNXR100383.
- DATP + GMP <-> DADP + GDP in the cytosol. Guanylate kinase  GMPdATP (EC 2.7.4.8), encoded by k79_142_64. MetaNetX MNXR100145.
- ATP + L-Glutamine + H2O + Xanthosine 5'-phosphate -> AMP + L-Glutamate + GMP + 2 H+ + Diphosphate in the cytosol. GMP synthase (EC 6.3.5.2), encoded by k79_44_40. Rhea 11680, 11681; KEGG R01231; MetaNetX MNXR100384.
- H+ + Orotidine 5'-phosphate -> CO2 + UMP in the cytosol. Orotidine-5'-phosphate decarboxylase (EC 4.1.1.23), encoded by k79_44_67 or k79_44_68. Rhea 11596, 11597; KEGG R00965; MetaNetX MNXR102190.
- 5-amino-1-(5-phospho-D-ribosyl)imidazole-4-carboxylate + L-Aspartate + ATP -> (S)-2-[5-Amino-1-(5-phospho-D-ribosyl)imidazole-4-carboxamido]succinate + ADP + H+ + Phosphate in the cytosol. Phosphoribosylaminoimidazolesuccinocarboxamide synthase (EC 6.3.2.6), encoded by k79_43_79. Rhea 22628, 22629; KEGG R04591; MetaNetX MNXR108987.
- ATP + Pseudouridine -> ADP + H+ + Pseudouridine 5 phosphate in the cytosol. Pseudouridine kinase, encoded by k79_134_63.
- Alpha-D-Ribose 5-phosphate + Uracil <-> H2O + Pseudouridine 5 phosphate in the cytosol. YUMP synthetase, encoded by k79_24_20 or (k79_24_20 and k79_84_57) or (k79_141_83 and k79_142_87 and k79_153_16). MetaNetX MNXR103310.

Subsystem: Purine and Pyrimidine Biosynthesis